Arachidonic acid metabolism in Flavobacterium johnsoniae (strain ATCC 17061 / DSM 2064 / UW101)
Subsystem of Path2Models BMID000000140637, a genome-scale metabolic model of Flavobacterium johnsoniae (strain ATCC 17061 / DSM 2064 / UW101). It holds 4 reactions and 4 genes.
The model assigns no subsystems; reactions are grouped by the KEGG pathway of their KEGG reaction, so a group may be only a fragment of its pathway. Arrows are two-way because the pipeline did not curate directions.

reaction | equation | compartment | EC | gene rule | PMID
MNXR17089_i: Glutathione: 15-HPETE oxidoreductase | 15(S)-HPETE(1-) + 2 glutathione <=> glutathione disulfide(2-) + H2O + 15(S)-HETE(1-) | intracellular | 1.11.1.9 | FJOH_RS15265 | -
MNXR60350_i: Glutathione: 5-HPETE oxidoreductase | 2 glutathione + 5(S)-HPTE <=> glutathione disulfide(2-) + H2O + 5-hydroxy-6E,8Z,11Z,14Z-icosatetraenoate | intracellular | 1.11.1.9 | FJOH_RS15265 | -
MNXR48431_i: Phosphatidylcholine 2-acylhydrolase | arachidonate + 1-acylglycerophosphocholine <=> a 1,2-diacyl-sn-glycero-3-phosphocholine + H2O | intracellular | 3.1.1.4 | FJOH_RS23790 | -
MNXR59551_i: (5-Glutamyl)-peptide:amino-acid 5-glutamyltransferase | H(+) + an L-amino acid + leukotriene C4 <=> 5-L-glutamyl amino acid + leukotriene D4 | intracellular | 2.3.2.2 | ggt or MetaCyc_GIXN_4577_MONOMER | -